AGORA2 Pseudomonas aeruginosa LESB58: Nucleotide interconversion
Organism: Pseudomonas aeruginosa LESB58
75 reactions and 59 genes.
Reactions are grouped by the subsystem they have in other AGORA2 strains.

1. Adenylate Kinase (ADK1), EC 2.7.4.3
   AMP + ATP <=> 2 ADP  (cytoplasm)
   Genes: 557722.4.1351_17.peg

2. Adentylate Kinase (GTP) (ADK3), EC 2.7.4.10, 2.7.4.4
   AMP + GTP <=> ADP + GDP  (cytoplasm)
   Genes: 557722.4.1351_17.peg

3. Adenylate Cyclase (ADNCYC), EC 4.6.1.1
   ATP => 3,5-cyclic AMP(1-) + Diphosphate  (cytoplasm)
   Genes: WP_012614675.1 or PLES_RS29125 or PLES_RS28805 or WP_003115517.1 or PLES_RS06455 or PLES_RS09595 or PLES_RS06455 or PLES_RS09595 or WP_003115517.1 or PLES_RS29125 or PLES_RS28805 or WP_012614675.1

4. 3, 5-Cyclic-Nucleotide Phosphodiesterase (PDE1), EC 3.1.4.17, 3.1.4.53
   3,5-cyclic AMP(1-) + H2O => AMP + H+  (cytoplasm)
   Genes: PLES_RS27570

5. ADPribose Diphosphatase (ADPRDP), EC 3.6.1.13
   ADPribose + H2O => AMP + 2 H+ + alpha-D-Ribose 5-phosphate  (cytoplasm)
   Genes: PLES_RS27580 or PLES_RS11955

6. Adenylosuccinate Synthase (ADSS), EC 6.3.4.4
   L-aspartate + GTP + IMP => N6-(1,2-Dicarboxyethyl)-AMP + GDP + 2 H+ + phosphate  (cytoplasm)
   Genes: 557722.4.5471.peg

7. AMP nucleosidase (AMPN), EC 3.2.2.4
   AMP + H2O => Adenine + alpha-D-Ribose 5-phosphate  (cytoplasm)
   Genes: PLES_RS05245 or WP_003093138.1

8. Purine-Nucleoside Phosphorylase (Adenosine) (PUNP1), EC 2.4.2.1
   Adenosine + phosphate <=> Adenine + alpha-D-Ribose 1-phosphate  (cytoplasm)
   Genes: PLES_RS01580

9. Purine-Nucleoside Phosphorylase (Xanthosine) (PUNP7), EC 2.4.2.-, 2.4.2.1
   phosphate + xanthosine <=> alpha-D-Ribose 1-phosphate + Xanthine  (cytoplasm)
   Genes: PLES_RS01580

10. Ap4A hydrolase (AP4AH), EC 3.6.1.41
   P(1),P(4)-bis(5-adenosyl) tetraphosphate(4-) + H2O => 2 ADP + 2 H+  (cytoplasm)
   Genes: PLES_RS03005

11. 3, 5-Bisphosphate Nucleotidase (BPNT), EC 3.1.3.7, 3.1.3.97
   H2O + adenosine 3,5-bismonophosphate(4-) => AMP + phosphate  (cytoplasm)
   Genes: PLES_RS28630

12. 3,5-Cyclic-nucleotide 5-nucleotidohydrolase (CNNH)
   3,5-Cyclic nucleotide + H2O <=> Nucleoside 5-phosphate  (cytoplasm)
   Genes: PLES_RS27570

13. Cytidylate Kinase (CMP) (CYTK1), EC 2.7.4.14, 2.7.4.25
   ATP + CMP <=> ADP + CDP  (cytoplasm)
   Genes: PLES_RS09870 or WP_003091443.1

14. adenylate kinase (CTP) (ADK5)
   AMP + CTP <=> ADP + CDP  (cytoplasm)
   Genes: 557722.4.1351_17.peg

15. Nucleoside-Diphosphate Kinase (ATP:CDP) (NDPK3), EC 2.7.4.6
   ATP + CDP <=> ADP + CTP  (cytoplasm)
   Genes: PLES_RS06055 or WP_003092811.1

16. dCTP deaminase (DCTPD2), EC 3.5.4.13
   CTP + H2O + H+ => Ammonium + UTP  (cytoplasm)
   Genes: PLES_RS07950 or WP_003092017.1

17. CTP Synthase (NH3) (CTPS1), EC 6.3.4.2
   ATP + Ammonium + UTP => ADP + CTP + 2 H+ + phosphate  (cytoplasm)
   Genes: PLES_RS07255 or PLES_RS07830 or WP_003092065.1

18. ribonucleoside-triphosphate reductase (CTP) (RNTR3), EC 1.17.4.2
   CTP + Reduced thioredoxin => dCTP + H2O + Oxidized thioredoxin  (cytoplasm)
   Genes: PLES_RS17595

19. adenylate kinase (dCTP) (ADK8)
   AMP + dCTP <=> ADP + dCDP  (cytoplasm)
   Genes: 557722.4.1351_17.peg

20. Cytidylate Kinase (dCMP) (CYTK2), EC 2.7.4.13, 2.7.4.14, 2.7.4.25
   ATP + dCMP <=> ADP + dCDP  (cytoplasm)
   Genes: WP_003091443.1 or PLES_RS09870

21. Nucleoside-Diphosphate Kinase (ATP:dCDP) (NDPK7), EC 2.7.4.6
   ATP + dCDP <=> ADP + dCTP  (cytoplasm)
   Genes: PLES_RS06055 or WP_003092811.1

22. dCTP deaminase (DCTPD), EC 3.5.4.13
   dCTP + H2O + H+ => dUTP + Ammonium  (cytoplasm)
   Genes: WP_003092017.1 or PLES_RS07950

23. adenylate kinase (dUTP) (ADK11)
   AMP + dUTP <=> ADP + dUDP  (cytoplasm)
   Genes: 557722.4.1351_17.peg

24. Nucleoside-Diphosphate Kinase (ATP:dUDP) (NDPK6), EC 2.7.4.6
   ATP + dUDP <=> ADP + dUTP  (cytoplasm)
   Genes: PLES_RS06055 or WP_003092811.1

25. ATP:dUMP Phosphotransferase (URIDK3), EC 3.2.1.18
   ATP + dUMP <=> ADP + dUDP  (cytoplasm)
   Genes: WP_003116828.1 or PLES_RS29445 or WP_003098317.1 or PLES_RS08750

26. Nucleoside-Diphosphate Kinase (ATP:UDP) (NDPK2), EC 2.7.4.6
   ATP + UDP <=> ADP + UTP  (cytoplasm)
   Genes: 557722.4.1213_16.peg

27. ribonucleoside-triphosphate reductase (UTP) (RNTR4), EC 1.17.4.2
   Reduced thioredoxin + UTP => dUTP + H2O + Oxidized thioredoxin  (cytoplasm)
   Genes: PLES_RS17595

28. Uridine triphosphate:AMP phosphotransferase (UTPATPT), EC 2.7.4.10
   AMP + UTP <=> ADP + UDP  (cytoplasm)
   Genes: 557722.4.1351_17.peg

29. Ribonucleoside-Diphosphate Reductase (CDP) (RNDR3), EC 1.17.4.1
   CDP + Reduced thioredoxin => dCDP + H2O + Oxidized thioredoxin  (cytoplasm)
   Genes: PLES_RS21480 or PLES_RS21475

30. Deoxyguanylate Kinase (dGMP:ATP) (DGK1), EC 2.7.4.12, 2.7.4.13, 2.7.4.8
   ATP + dGMP <=> ADP + dGDP  (cytoplasm)
   Genes: PLES_RS29445 or WP_003098317.1 or PLES_RS08750 or PLES_RS08750 or WP_003098317.1 or PLES_RS29445

31. adenylate kinase (dGTP) (ADK9)
   AMP + dGTP <=> ADP + dGDP  (cytoplasm)
   Genes: 557722.4.1351_17.peg

32. Nucleoside-Diphosphate Kinase (ATP:dGDP) (NDPK5), EC 2.7.4.6
   ATP + dGDP <=> ADP + dGTP  (cytoplasm)
   Genes: PLES_RS06055 or WP_003092811.1

33. Nucleoside triphosphate tripolyhydrolase (NTPTP1), EC 3.1.5.1
   dGTP + H2O => Deoxyguanosine + triphosphate(5-)  (cytoplasm)
   Genes: WP_003091265.1

34. adenylate kinase (Inorganic triphosphate) (ADK2), EC 2.7.4.3
   AMP + triphosphate(5-) <=> ADP + Diphosphate  (cytoplasm)
   Genes: PLES_RS06700 or WP_003092485.1

35. Deoxyuridine Phosphorylase (DURIPP), EC 2.4.2.1, 2.4.2.2, 2.4.2.3, 2.4.2.4
   Deoxyuridine + phosphate <=> 2-Deoxy-D-ribose 1-phosphate + uracil  (cytoplasm)
   Genes: PLES_RS01580

36. GTP 8,9-hydrolase (phosphate-forming) (GTPH)
   GTP + 3 H2O <=> 2-Amino-5-formylamino-6-(5-phosphoribosylamino)pyrimidin-4(3H)-one + H+ + 2 phosphate  (cytoplasm)
   Genes: WP_004352010.1

37. IMP Dehydrogenase (IMPD), EC 1.1.1.205
   H2O + IMP + NAD+ => H+ + NADH + Xanthosine 5-phosphate  (cytoplasm)
   Genes: 557722.4.1253_19.peg

38. GMP Synthase (GMPS2), EC 6.3.5.2
   ATP + L-glutamine + H2O + Xanthosine 5-phosphate => AMP + L-glutamate + GMP + 2 H+ + Diphosphate  (cytoplasm)
   Genes: 557722.4.1252_17.peg

39. Guanylate Kinase (GMP:ATP) (GK1), EC 2.7.4.8
   ATP + GMP <=> ADP + GDP  (cytoplasm)
   Genes: PLES_RS08750 or PLES_RS29445 or WP_003098317.1 or PLES_RS08750 or PLES_RS29445 or WP_003098317.1

40. guanylate kinase (GMPdATP) (GK2), EC 2.7.4.8
   dATP + GMP <=> dADP + GDP  (cytoplasm)
   Genes: PLES_RS08750 or PLES_RS29445 or WP_003098317.1

41. adenylate kinase (dATP) (ADK7)
   AMP + dATP <=> ADP + dADP  (cytoplasm)
   Genes: 557722.4.1351_17.peg

42. Nucleoside-Diphosphate Kinase (ATP:dADP) (NDPK8), EC 2.7.4.6
   ATP + dADP <=> ADP + dATP  (cytoplasm)
   Genes: PLES_RS06055 or WP_003092811.1

43. ATP:AMP Phosphotransferase Ec:2.7.4.11 (r0345)
   ATP + dAMP(2-) <=> ADP + dADP  (cytoplasm)
   Genes: WP_003092485.1 or PLES_RS06700

44. 5-Nucleotidase (GMP) (NTD9), EC 3.1.3.5
   GMP + H2O => Guanosine + phosphate  (cytoplasm)
   Genes: WP_003106611.1

45. Guanosine ribohydrolase (GNNUC), EC 3.2.2.1
   Guanosine + H2O => Guanine + D-ribose  (cytoplasm)
   Genes: PLES_RS00745

46. Guanosine Aminohydrolase (r1384), EC 3.5.4.15
   Guanosine + H2O + H+ <=> Ammonium + xanthosine  (cytoplasm)
   Genes: WP_003095888.1 or PLES_RS28065

47. Xanthosine hydrolase (XTSNH), EC 3.2.2.8
   H2O + xanthosine => D-ribose + Xanthine  (cytoplasm)
   Genes: PLES_RS00745

48. 5-Nucleotidase (XMP) (NTD10), EC 3.1.3.5
   H2O + Xanthosine 5-phosphate => phosphate + xanthosine  (cytoplasm)
   Genes: WP_003106611.1

49. Inosine hydrolase (INSH), EC 3.2.2.8
   H2O + Inosine => Hypoxanthine + D-ribose  (cytoplasm)
   Genes: PLES_RS00745

50. hypoxanthine dehydrogenase (HXAND), EC 1.17.1.4
   H2O + Hypoxanthine + NAD+ => H+ + NADH + Xanthine  (cytoplasm)
   Genes: PLES_RS17535 or PLES_RS19670 or PLES_RS19665 or PLES_RS19665

51. Nucleoside-Diphosphate Kinase (ATP:GDP) (NDPK1), EC 2.7.4.6
   ATP + GDP <=> ADP + GTP  (cytoplasm)
   Genes: PLES_RS06055 or WP_003092811.1

52. Nucleoside-Diphosphate Kinase (ATP:DIDP) (NDPK10), EC 2.7.4.6
   ATP + dIDP <=> ADP + dITP(4-)  (cytoplasm)
   Genes: WP_003092811.1

53. ATP:nucleoside-phosphate phosphotransferase (NPPH)
   ATP + Nucleoside phosphate <=> ADP + Nucleoside diphosphate  (cytoplasm)
   Genes: PLES_RS29445 or WP_003098317.1 or PLES_RS08750

54. 5-Nucleotidase (dAMP) (NTD6), EC 3.1.3.5, 3.1.3.89
   dAMP(2-) + H2O => 2-deoxyadenosine + phosphate  (cytoplasm)
   Genes: WP_003106611.1

55. Deoxyadenosine Deaminase (DADA), EC 3.5.4.4
   2-deoxyadenosine + H2O + H+ => Deoxyinosine + Ammonium  (cytoplasm)
   Genes: WP_003112641.1 or PLES_RS00770

56. 5-Nucleotidase (AMP) (NTD7), EC 3.1.3.5
   AMP + H2O => Adenosine + phosphate  (cytoplasm)
   Genes: WP_003106611.1

57. Adenosine Kinase (ADNK1), EC 2.7.1.20, 2.7.1.74
   Adenosine + ATP => ADP + AMP + H+  (cytoplasm)
   Genes: WP_003094654.1 or PLES_RS25245

58. 5-Nucleotidase (dGMP) (NTD8), EC 3.1.3.5, 3.1.3.89
   dGMP + H2O => Deoxyguanosine + phosphate  (cytoplasm)
   Genes: WP_003106611.1

59. 3, 5-Cyclic-Nucleotide Phosphodiesterase (PDE4), EC 3.1.4.17, 3.1.4.35
   3,5-cyclic GMP(1-) + H2O => GMP + H+  (cytoplasm)
   Genes: PLES_RS27570

60. guanosine-3,5-bis(diphosphate) 3-diphosphatase (PPGPPDP), EC 3.1.7.2
   H2O + Guanosine 3,5-bis(diphosphate) => GDP + Diphosphate  (cytoplasm)
   Genes: PLES_RS22570 or PLES_RS29455 or WP_003096603.1

61. ATP:pseudouridine 5-phosphotransferase (PURDNPT)
   ATP + Pseudouridine <=> ADP + H+ + Pseudouridine 5-phosphate  (cytoplasm)
   Genes: PLES_RS17920

62. Ribonucleoside-Diphosphate Reductase (ADP) (RNDR1), EC 1.17.4.1
   ADP + Reduced thioredoxin => dADP + H2O + Oxidized thioredoxin  (cytoplasm)
   Genes: PLES_RS21480 or PLES_RS21475

63. Ribonucleoside-Diphosphate Reductase (GDP) (RNDR2), EC 1.17.4.1
   GDP + Reduced thioredoxin => dGDP + H2O + Oxidized thioredoxin  (cytoplasm)
   Genes: PLES_RS21480 or PLES_RS21475

64. Ribonucleoside-Diphosphate Reductase (UDP) (RNDR4), EC 1.17.4.1
   Reduced thioredoxin + UDP => dUDP + H2O + Oxidized thioredoxin  (cytoplasm)
   Genes: PLES_RS21480 or PLES_RS21475

65. ribonucleoside-triphosphate reductase (ATP) (RNTR1), EC 1.17.4.2
   ATP + Reduced thioredoxin => dATP + H2O + Oxidized thioredoxin  (cytoplasm)
   Genes: PLES_RS17595

66. ribonucleoside-triphosphate reductase (GTP) (RNTR2), EC 1.17.4.2
   GTP + Reduced thioredoxin => dGTP + H2O + Oxidized thioredoxin  (cytoplasm)
   Genes: PLES_RS17595

67. Sulfate Adenylyltransferase (SADT), EC 2.7.7.4
   ATP + H+ + sulfate => 5-adenylyl sulfate(2-) + Diphosphate  (cytoplasm)
   Genes: 557722.4.4948_9.peg or 557722.4.4949_10.peg

68. Adenylyl-Sulfate Kinase (ADSK), EC 2.7.1.25
   5-adenylyl sulfate(2-) + ATP => ADP + H+ + Phosphoadenosine phosphosulfate  (cytoplasm)
   Genes: 557722.4.4948_9.peg

69. Thymidylate Synthase (TMDS), EC 2.1.1.45
   dUMP + 5,10-Methylenetetrahydrofolate => 7,8-Dihydrofolate + dTMP  (cytoplasm)
   Genes: 557722.4.353_20.peg

70. DTMP Kinase (DTMPK), EC 2.7.4.12, 2.7.4.13, 2.7.4.9
   ATP + dTMP => ADP + dTDP  (cytoplasm)
   Genes: WP_003091125.1 or PLES_RS10885

71. adenylate kinase (dTTP) (ADK10)
   AMP + dTTP <=> ADP + dTDP  (cytoplasm)
   Genes: 557722.4.1351_17.peg

72. Nucleoside-Diphosphate Kinase (ATP:dTDP) (NDPK4), EC 2.7.4.6
   ATP + dTDP <=> ADP + dTTP  (cytoplasm)
   Genes: PLES_RS06055 or WP_003092811.1

73. UMP Kinase (UMPK), EC 2.7.4.14, 2.7.4.22, 2.7.4.4
   ATP + UMP <=> ADP + UDP  (cytoplasm)
   Genes: WP_003116828.1 or PLES_RS06700 or WP_003092485.1 or PLES_RS08750 or PLES_RS29445 or WP_003098317.1

74. ITPcytidine 5-phosphotransferase (CYTDK3), EC 2.7.4.14
   Cytidine + ITP(3-) => CMP + H+ + IDP(3-)  (cytoplasm)
   Genes: PLES_RS09870 or WP_003091443.1

75. Nucleoside-Diphosphate Kinase (ATP:IDP) (NDPK9), EC 2.7.4.6
   ATP + IDP(3-) <=> ADP + ITP(3-)  (cytoplasm)
   Genes: PLES_RS06055 or WP_003092811.1